Path2Models BMID000000142663: Carotenoid biosynthesis
Organism: Glaciecola psychrophila 170
12 reactions and 3 genes.
The model assigns no subsystems; reactions are grouped by the KEGG pathway of their KEGG reaction, so a group may be only a fragment of its pathway. Arrows are two-way because the pipeline did not curate directions.

1. carotenoid beta-end group lyase (decyclizing) (MNXR15454_i), EC 5.5.1.19
   all-trans-beta-carotene <-> gamma-carotene  (intracellular)
   Genes: C427_1921

2. carotenoid beta-end group lyase (decyclizing) (MNXR16029_i), EC 5.5.1.19
   lycopene <-> gamma-carotene  (intracellular)
   Genes: C427_1921

3. carotenoid beta-end group lyase (decyclizing) (MNXR60336_i), EC 5.5.1.-, 5.5.1.19
   delta-carotene <-> alpha-carotene  (intracellular)
   Genes: C427_1921

4. Geranylgeranyl-diphosphate:geranylgeranyl-diphosphate geranylgeranyltransferase (MNXR57020_i), EC 2.5.1.32, 2.5.1.99
   2 Geranylgeranyl diphosphate <-> diphosphate(3-) + (1R,2R,3R)-prephytoene diphosphate  (intracellular)
   Genes: C427_1922

5. prephytoene diphosphate:geranylgeranyl-diphosphate geranylgeranyltransferase (MNXR15602_i), EC 2.5.1.32
   diphosphate(3-) + 15-cis-phytoene <-> (1R,2R,3R)-prephytoene diphosphate  (intracellular)
   Genes: C427_1922

6. prephytoene diphosphate:geranylgeranyl-diphosphate geranylgeranyltransferase (MNXR8603_i), EC 2.5.1.32, 2.5.1.99
   diphosphate(3-) + all-trans-phytoene <-> (1R,2R,3R)-prephytoene diphosphate  (intracellular)
   Genes: C427_1922

7. carotenoid beta-end group lyase (decyclizing) (MNXR17616_i), EC 5.5.1.19
   beta-zeacarotene <-> 7,8-Dihydro-beta-carotene  (intracellular)
   Genes: C427_1921

8. carotenoid beta-end group lyase (decyclizing) (MNXR15795_i), EC 5.5.1.-, 5.5.1.19
   neurosporene <-> beta-zeacarotene  (intracellular)
   Genes: C427_1921

9. 15-cis-phytoene:acceptor oxidoreductase (MNXR61213_i), EC 1.3.99.-, 1.3.99.28, 1.3.99.29, 1.3.99.30, 1.3.99.31
   15-cis-phytoene + an oxidized electron acceptor <-> all-trans-phytofluene + AH2  (intracellular)
   Genes: C427_1923

10. 15-cis-phytoene:acceptor oxidoreductase (MNXR59715_i), EC 1.3.5.5, 1.3.99.-, 1.3.99.28, 1.3.99.29, 1.3.99.30, 1.3.99.31
   all-trans-zeta-carotene + AH2 <-> all-trans-phytofluene + an oxidized electron acceptor  (intracellular)
   Genes: C427_1923

11. Neurosporene, hydrogen-donor:oxygen oxidoreductase (MNXR59719_i), EC 1.3.5.6, 1.3.99.26, 1.3.99.30, 1.3.99.31
   2 H2O + lycopene + an oxidized electron acceptor <-> AH2 + dioxygen + neurosporene  (intracellular)
   Genes: C427_1923

12. zeta-Carotene, hydrogen-donor:oxygen oxidoreductase (MNXR59717_i), EC 1.3.5.6, 1.3.99.26, 1.3.99.28, 1.3.99.30, 1.3.99.31
   2 H2O + an oxidized electron acceptor + neurosporene <-> all-trans-zeta-carotene + AH2 + dioxygen  (intracellular)
   Genes: C427_1923